Riboflavin metabolism - Bibersteinia trehalosi USDA-ARS-USMARC-190
KEGG pathway btra00740
Organism: Bibersteinia trehalosi USDA-ARS-USMARC-190 (Prokaryotes > Bacteria > other Gammaproteobacteria > Bibersteinia)
Derived from the reference map by orthology, which does not show that the pathway is active here.
Class: Metabolism > Metabolism of cofactors and vitamins

[Riboflavin biosynthesis, plants and bacteria, GTP => riboflavin/FMN/FAD (module M00125, partly present)]
1) GTP => 2,5-Diamino-6-(5-phospho-D-ribosylamino)pyrimidin-4(3H)-one. GTP + 4 H2O <=> Formate + 2,5-Diamino-6-(5-phospho-D-ribosylamino)pyrimidin-4(3H)-one + 2 Orthophosphate (R00425, EC 3.5.4.25). Catalysed by 3,4-dihydroxy 2-butanone 4-phosphate synthase / GTP cyclohydrolase II: F544_18220.
2) 2,5-Diamino-6-(5-phospho-D-ribosylamino)pyrimidin-4(3H)-one => 5-Amino-6-(5'-phosphoribosylamino)uracil. 2,5-Diamino-6-(5-phospho-D-ribosylamino)pyrimidin-4(3H)-one + H2O <=> 5-Amino-6-(5'-phosphoribosylamino)uracil + Ammonia (R03459, EC 3.5.4.26). Catalysed by diaminohydroxyphosphoribosylaminopyrimidine deaminase / 5-amino-6-(5-phosphoribosylamino)uracil reductase: F544_18200.
3) 5-Amino-6-(5'-phosphoribosylamino)uracil => 5-Amino-6-(5'-phospho-D-ribitylamino)uracil. 5-Amino-6-(5'-phospho-D-ribitylamino)uracil + NADP+ <=> 5-Amino-6-(5'-phosphoribosylamino)uracil + NADPH + H+ (R03458, EC 1.1.1.193). Catalysed by diaminohydroxyphosphoribosylaminopyrimidine deaminase / 5-amino-6-(5-phosphoribosylamino)uracil reductase: F544_18200.
4) 5-Amino-6-(5'-phospho-D-ribitylamino)uracil => 5-Amino-6-(1-D-ribitylamino)uracil. Reaction R07280. No gene is listed for this step.
5) New starting compound: D-Ribulose 5-phosphate => L-3,4-Dihydroxybutan-2-one 4-phosphate. D-Ribulose 5-phosphate <=> L-3,4-Dihydroxybutan-2-one 4-phosphate + Formate (R07281, EC 4.1.99.12). Catalysed by 3,4-dihydroxy 2-butanone 4-phosphate synthase / GTP cyclohydrolase II: F544_18220.
6) 5-Amino-6-(1-D-ribitylamino)uracil + L-3,4-Dihydroxybutan-2-one 4-phosphate => 6,7-Dimethyl-8-(D-ribityl)lumazine. 5-Amino-6-(1-D-ribitylamino)uracil + L-3,4-Dihydroxybutan-2-one 4-phosphate <=> 6,7-Dimethyl-8-(D-ribityl)lumazine + 2 H2O + Orthophosphate (R04457, EC 2.5.1.78). Catalysed by 6,7-dimethyl-8-ribityllumazine synthase: F544_18240.
7) 6,7-Dimethyl-8-(D-ribityl)lumazine => Riboflavin. 2 6,7-Dimethyl-8-(D-ribityl)lumazine <=> Riboflavin + 5-Amino-6-(1-D-ribitylamino)uracil (R00066, EC 2.5.1.9). Catalysed by riboflavin synthase: F544_18210.
8) Riboflavin => FMN. ATP + Riboflavin <=> ADP + FMN (R00549, EC 2.7.1.26). Catalysed by riboflavin kinase / FMN adenylyltransferase: F544_6050.
9) FMN => FAD. ATP + FMN <=> Diphosphate + FAD (R00161, EC 2.7.7.2). Catalysed by riboflavin kinase / FMN adenylyltransferase: F544_6050.

[Further reactions]
- FMN => Riboflavin. FMN + H2O <=> Riboflavin + Orthophosphate (R00548, EC 3.1.3.2). Catalysed by acid phosphatase (class B): F544_3790.
- FMN => Reduced FMN. Reduced FMN + NAD+ <=> FMN + NADH + H+ (R05705, EC 1.5.1.36). Catalysed by flavin reductase (NADH): F544_18490.
- Dimethylallyl phosphate + Reduced FMN => Prenylated FMNH2. Dimethylallyl phosphate + Reduced FMN <=> Prenylated FMNH2 + Orthophosphate (R11225, EC 2.5.1.129). Catalysed by flavin prenyltransferase: F544_13800.
- Riboflavin => Reduced riboflavin. Reduced riboflavin + NAD+ <=> Riboflavin + NADH + H+ (R09750, EC 1.5.1.36). Catalysed by flavin reductase (NADH): F544_18490.
- FAD => FADH2. FADH2 + NAD+ <=> FAD + NADH + H+ (R09748, EC 1.5.1.36). Catalysed by flavin reductase (NADH): F544_18490.
- Dimethylallyl diphosphate => Dimethylallyl phosphate. Dimethylallyl diphosphate + H2O <=> Dimethylallyl phosphate + Orthophosphate (R12896, EC 3.6.1.-). Catalysed by ADP-ribose diphosphatase: F544_20440.
- Prenol => Dimethylallyl phosphate. Prenol + ATP <=> Dimethylallyl phosphate + ADP (R12897, EC 2.7.1.-). Catalysed by hydroxyethylthiazole kinase: F544_10980.
